342617.7 (emmamglass/PATHGENN): Methane metabolism
Organism: Streptococcus agalactiae CJB111
8 reactions and 8 genes.
The model file names no subsystems; reactions are grouped by the subsystem or pathway that their identifiers have in BiGG, VMH, KEGG or MetaCyc, so a group may be only a fragment of its pathway.
Identifiers like sagm:BSA_11440 are KEGG genes, often of other species, which seem to stand in for this genome's matching genes.

- H4MPT + L-Serine ⇌ 5,10-Methylenetetrahydromethanopterin + H2O + Glycine in the cytosol. 5,10-methylenetetrahydromethanopterin:glycine hydroxymethyltransferase (EC 2.1.2.-, 2.1.2.1), encoded by sagm:BSA_11440.
- (CH3)3N + NADH + O2 → (CH3)3NO + H2O + NAD in the cytosol. N,N,N-Trimethylamine,Nadph:Oxygen Oxidoreductase (N-Oxide-Forming) (EC 1.14.13.148, 1.14.13.8), encoded by este:HNV03_09870.
- Glycerone-phosphate + Glyceraldehyde3-phosphate ⇌ D-fructose-1,6-bisphosphate in the cytosol. Fructose-Bisphosphate Aldolase, Putative (EC 4.1.2.13), encoded by sag:SAG0127.
- D-fructose-1,6-bisphosphate + H2O ⇌ Phosphate + D-fructose-6-phosphate in the cytosol. Fructose-1,6-Bisphosphatase, Putative / D-Fructose-1,6-Bisphosphate 1-Phosphohydrolase, Putative / Fbpase, Putative (EC 3.1.3.11), encoded by sag:SAG0516.
- ATP + D-fructose-6-phosphate ⇌ ADP + H+ + D-fructose-1,6-bisphosphate in the cytosol. Phosphofructokinase (EC 2.7.1.11), encoded by sag:SAG0940.
- D-arabino-6-Phospho-hex-3-ulose ⇌ D-fructose-6-phosphate in the cytosol. D-Arabino-Hex-3-Ulose-6-Phosphate Isomerase (EC 5.3.1.27), encoded by mst:Msp_0247.
- Formylmethanofuran + H2O ⇌ Methanofuran + Formate in the cytosol. rxn07849 (EC 1.2.99.5), encoded by mhi:Mhar_0798.
- 7,8-didemethyl-8-hydroxy-5-deazariboflavin + lactyl-(2)-diphospho-(5')-guanosine → 10-[(2S,3S,4R)-5-{[(1S)-1-carboxylatoethyl phosphonato]oxy}-2,3,4-trihydroxypentyl]-8-hydroxy- 2,4-dioxo-2H,3H,4H,10H-pyrimido[4,5-b]quinolin-3-ide + H+ + GMP in the cytosol. (2S)-Lactyl-2-Diphospho-5'-Guanosine:7,8-Didemethyl-8-Hydroxy-5-Deazariboflavin Lactylphosphotransferase (EC 2.7.8.28), encoded by msj:MSSAC_0660.

Genes: sagm:BSA_11440, este:HNV03_09870, sag:SAG0516, sag:SAG0127, mhi:Mhar_0798, msj:MSSAC_0660, sag:SAG0940, mst:Msp_0247